One subsystem of output_orthofinder_from_sf301 (PaulineGHG/aucomana), a genome-scale metabolic model of an organism or community that the file does not name: 8 reactions and 12 genes.

- (S)-malate <-> H2O + fumarate in the cytosol. fumarase B, fumarate hydratase Class I, encoded by (EcHS_A1687) or (EcHS_A1686) or (EcHS_A4363).
- (S)-malate + NAD+ <-> oxaloacetate + NADH + H+ in the cytosol. malate dehydrogenase, encoded by (EcHS_A3425) or (EcHS_A1564).
- acetyl-CoA + H2O + oxaloacetate -> citrate + CoA + H+ in the cytosol. citrate synthase, encoded by EcHS_A0768.
- citrate <-> cis-aconitate + H2O in the cytosol. aconitate hydrase B, encoded by (EcHS_A0122) or (EcHS_A1387).
- cis-aconitate + H2O <-> D-threo-isocitrate in the cytosol. cis-aconitate hydratase, encoded by (EcHS_A0122) or (EcHS_A1387).
- D-threo-isocitrate + NADP+ <-> 2-oxoglutarate + CO2 + NADPH in the cytosol. isocitrate dehydrogenase, encoded by EcHS_A1256.
- (R)-methylmalonyl-CoA <-> succinyl-CoA in the cytosol. methylmalonyl-CoA mutase (MCM), encoded by EcHS_A3075.
- succinate + CoA + ATP <-> succinyl-CoA + ADP + phosphate in the cytosol. succinyl-CoA synthetase, encoded by (EcHS_A0776) or (EcHS_A0775).

Subsystem: methylaspartate cycle